One subsystem of Prokaryote_Universal (emmamglass/reconstructor), a genome-scale metabolic model of an organism or community that the file does not name: 15 reactions.
The model file names no subsystems; reactions are grouped by the subsystem or pathway that their identifiers have in BiGG, VMH, KEGG or MetaCyc, so a group may be only a fragment of its pathway.

1. rxn03938, EC 1.-.-.-
   ATP + NAD <-> NADH + H+ + 3'-Keto-3'-deoxy-ATP  (cytosol)

2. RXN-9446
   H2O + 3'-amino-3'-deoxy ATP -> PPi + 2 H+ + 3'-Amino-3'-deoxy-AMP  (cytosol)

3. rxn03941
   L-Tyrosine + 3'-Amino-3'-deoxy-AMP <-> H2O + N6,N6,O-Trimethylpuromycin-5'-phosphate  (cytosol)

4. rxn03942, EC 2.3.-.-
   Acetyl-CoA + N6,N6,O-Trimethylpuromycin-5'-phosphate -> CoA + H+ + N-Acetyl-N6,N6,O-tridemethylpuromycin-5'-phosphate  (cytosol)

5. rxn03943, EC 2.-.-.-
   S-Adenosyl-L-methionine + N-Acetyl-N6,N6,O-tridemethylpuromycin-5'-phosphate -> S-Adenosyl-homocysteine + H+ + N-Acetyl-N6,O-didemethylpuromycin-5'-phosphate  (cytosol)

6. rxn03944, EC 2.-.-.-
   S-Adenosyl-L-methionine + N-Acetyl-N6,O-didemethylpuromycin-5'-phosphate <-> S-Adenosyl-homocysteine + H+ + N-Acetyl-O-demethylpuromycin-5'-phosphate  (cytosol)

7. rxn03946, EC 2.1.1.38
   S-Adenosyl-L-methionine + N-Acetyl-O-demethylpuromycin <-> S-Adenosyl-homocysteine + H+ + N-Acetylpuromycin  (cytosol)

8. RXN-9451
   S-Adenosyl-L-methionine + N-acetyl-N6,O-didemethylpuromycin <-> S-Adenosyl-homocysteine + H+ + N-Acetyl-O-demethylpuromycin  (cytosol)

9. rxn03947
   H2O + N-Acetylpuromycin <-> Acetate + Puromycin  (cytosol)

10. R05677
   H2O + N-Acetylpuromycin <-> Acetate + Puromycin  (cytosol)

11. rxn06950
   L-Tyrosine + 3'-Amino-3'-deoxy-AMP <-> H2O + N6,N6,O-Trimethylpuromycin-5'-phosphate  (cytosol)

12. RXN-9447
   H2O + 3'-Amino-3'-deoxy-AMP <-> Phosphate + 3'-amino-3'-deoxy adenosine  (cytosol)

13. RXN-9448
   L-Tyrosine + 3'-amino-3'-deoxy adenosine <-> H2O + N6,N6,O-tridemethylpuromycin  (cytosol)

14. RXN-9449
   Acetyl-CoA + N6,N6,O-tridemethylpuromycin -> CoA + H+ + N-acetyl-N6,N6,O-tridemethylpuromycin  (cytosol)

15. RXN-9450
   S-Adenosyl-L-methionine + N-acetyl-N6,N6,O-tridemethylpuromycin -> S-Adenosyl-homocysteine + H+ + N-acetyl-N6,O-didemethylpuromycin  (cytosol)

Subsystem: Puromycin biosynthesis